AGORA2 Anaerococcus tetradius MJR8151: Starch and sucrose metabolism
Organism: Anaerococcus tetradius MJR8151
7 reactions and 5 genes.

1. Amylomaltase (maltotriose) (AMALT1), EC 2.4.1.25
   Maltose + maltotriose → D-glucose + Maltotetraose  (cytosol)
   Genes: HMPREF3200_RS03095

2. Amylomaltase (maltotetraose) (AMALT2), EC 2.4.1.25
   Maltose + Maltotetraose → D-glucose + maltopentaose  (cytosol)
   Genes: HMPREF3200_RS03095

3. Amylomaltase (maltopentaose) (AMALT3), EC 2.4.1.25
   Maltose + maltopentaose → D-glucose + Maltohexaose  (cytosol)
   Genes: HMPREF3200_RS03095

4. Amylomaltase (maltohexaose) (AMALT4), EC 2.4.1.25
   Maltose + Maltohexaose → D-glucose + maltoheptaose  (cytosol)
   Genes: HMPREF3200_RS03095

5. glycogen synthase (ADPGlc) (GLCS1), EC 2.4.1.21
   ADP alpha-D-glucoside(2-) → ADP + Glycogen + H+  (cytosol)
   Genes: HMPREF3200_RS06690

6. glycogen phosphorylase (GLCP)
   Glycogen + phosphate → D-Glucose 1-phosphate  (cytosol)
   Genes: HMPREF3200_RS06685 or HMPREF3200_RS03090

7. maltose-6-phosphate hydrolase (MALT6PH), EC 3.2.1.122
   H2O + Maltose 6-phosphate → D-Glucose 6-phosphate + D-glucose  (cytosol)
   Genes: HMPREF3200_RS04085

Genes: HMPREF3200_RS03095, HMPREF3200_RS06685, HMPREF3200_RS03090, HMPREF3200_RS06690, HMPREF3200_RS04085